S-adenosyl-L-methionine salvage I in an organism or community that the file does not name
Subsystem of GCA_000012845.1 (dienerlab/2026_strain_course), a genome-scale metabolic model of an organism or community that the file does not name. It holds 4 reactions and 2 genes.

reaction | equation | compartment | EC | gene rule | PMID
5-Methyltetrahydropteroyltri-L-glutamate:L-homocysteine S-methyltransferase | Homocysteine + 5-Methyltetrahydropteroyltri-L-glutamate → L-Methionine + Tetrahydropteroyltri-L-glutamate | cytosol | 2.1.1.14 | - | -
ATP:L-methionine S-adenosyltransferase | H2O + ATP + L-Methionine → H+ + Phosphate + PPi + S-Adenosyl-L-methionine | cytosol | 2.5.1.6 | CP000140_1_2434 | -
5-methyltetrahydropteroyltri-L-glutamate:L-selenohomocysteine Se-methyltransferase | 5-Methyltetrahydropteroyltri-L-glutamate + Selenohomocysteine ⇌ Tetrahydropteroyltri-L-glutamate + Selenomethionine | cytosol | 2.1.1.13 | CP000140_1_414 | -
ATP:L-selenomethione S-adenosyltransferase | H2O + ATP + Selenomethionine → H+ + Phosphate + PPi + Se-Adenosylselenomethionine | cytosol | 2.5.1.6 | CP000140_1_2434 | -

Genes: CP000140_1_2434, CP000140_1_414